Nucleotide excision repair - Streptococcus pneumoniae G54 (serotype 19F)
KEGG pathway spx03420
Organism: Streptococcus pneumoniae G54 (serotype 19F) (Prokaryotes > Bacteria > Bacilli > Streptococcus)
Derived from the reference map by orthology, which does not show that the pathway is active here.
Class: Genetic Information Processing > Replication and repair

[Genes]
mfd (SPG_0006): transcription-repair coupling factor [K03723; EC 5.6.2.4]
uvrA (SPG_0176): excinuclease ABC, A subunit [K03701]
uvrB (SPG_1129): excinuclease ABC, B subunit [K03702]
uvrC (SPG_0561): excinuclease ABC, C subunit [K03703]
pcrA (SPG_1008): ATP-dependent DNA helicase PcrA [K03657; EC 5.6.2.4]
SPG_1254: ATP-dependent DNA helicase [K03657; EC 5.6.2.4]
polA (SPG_0038): DNA polymerase I [K02335; EC 2.7.7.7]
ligA (SPG_1035): DNA ligase, NAD-dependent [K01972; EC 6.5.1.2]
